One subsystem of AGORA2 Cutibacterium acnes HL063PA1, a genome-scale metabolic model of Cutibacterium acnes HL063PA1, version 2.01: 160 reactions and 69 genes (part 2 of 2).

reaction | equation | compartment | EC | gene rule | PMID
CDP-diacylglycerol synthetase (n-C14:1) | CTP + H+ + 1,2-ditetradec-7-enoyl-sn-glycerol 3-phosphate => CDP-1,2-ditetradec-7-enoylglycerol + Diphosphate | cytosol | 2.7.7.41 | HMPREF9611_RS05250 or WP_002516978.1 | -
1-hexadecanoyl-sn-glycerol 3-phosphate O-acyltransferase (n-C16:0) | 1-hexadecanoyl-sn-glycerol 3-phosphate + Palmitoyl-ACP (n-C16:0ACP) => acyl carrier protein + 1,2-dihexadecanoyl-sn-glycerol 3-phosphate | cytosol | 2.3.1.51 | HMPREF9611_RS03940 or WP_002515343.1 or HMPREF9611_RS00955 or WP_002516511.1 or WP_002515236.1 or HMPREF9611_RS09700 or WP_002516470.1 | -
1-hexadec-7-enoyl-sn-glycerol 3-phosphate O-acyltransferase (n-C16:1) | 1-hexadec-9-enoyl-sn-glycerol 3-phosphate + cis-hexadec-9-enoyl-[acyl-carrier protein] (n-C16:1) => acyl carrier protein + 1,2-dihexadec-9-enoyl-sn-glycerol 3-phosphate | cytosol | 2.3.1.51 | WP_002515343.1 or HMPREF9611_RS03940 or WP_002516470.1 or WP_002516511.1 or WP_002515236.1 or HMPREF9611_RS09700 or HMPREF9611_RS00955 | -
CDP-diacylglycerol synthetase (n-C16:1) | CTP + H+ + 1,2-dihexadec-9-enoyl-sn-glycerol 3-phosphate => CDP-1,2-dihexadec-9-enoylglycerol + Diphosphate | cytosol | 2.7.7.41 | WP_002516978.1 or HMPREF9611_RS05250 | -
1-octadec-7-enoyl-sn-glycerol 3-phosphate O-acyltransferase (n-C18:1) | 1-octadec-11-enoyl-sn-glycerol 3-phosphate + cis-octadec-11-enoyl-[acyl-carrier protein] (n-C18:1) => acyl carrier protein + 1,2-dioctadec-11-enoyl-sn-glycerol 3-phosphate | cytosol | 2.3.1.51 | HMPREF9611_RS03940 or WP_002515343.1 or HMPREF9611_RS00955 or WP_002516470.1 or HMPREF9611_RS09700 or WP_002516511.1 or WP_002515236.1 | -
CDP-diacylglycerol synthetase (n-C18:1) | CTP + H+ + 1,2-dioctadec-11-enoyl-sn-glycerol 3-phosphate => CDP-1,2-dioctadec-11-enoylglycerol + Diphosphate | cytosol | 2.7.7.41 | WP_002516978.1 or HMPREF9611_RS05250 | -
N-Acyl-L-amino-acid amidohydrolase | N-Acyl-L-amino acid + H2O <=> R total + H+ + L-2-Amino acid | cytosol | - | WP_002515125.1 | -
1,2-Diacyl-3-beta-D-galactosyl-sn-glycerol acylhydrolase | D-Galactosyldiacylglycerol + 2 H2O <=> Galactosylglycerol + 2 R total + 2 H+ | cytosol | - | WP_002519630.1 or WP_002517648.1 or WP_002516320.1 | -
6-carboxyhexanoate-CoA ligase | ATP + CoA + Pimelate => AMP + Pimeloyl-CoA + Diphosphate | cytosol | 6.2.1.14 | - | -
diacylglycerol kinase (n-C12:0) | 1,2-Diacyl-sn-glycerol (didodecanoyl, n-C12:0) + ATP => ADP + H+ + 1,2-didodecanoyl-sn-glycerol 3-phosphate | cytosol | 2.7.1.107 | WP_002516137.1 or WP_002534363.1 | -
diacylglycerol kinase (n-C14:0) | 1,2-Diacyl-sn-glycerol (ditetradecanoyl, n-C14:0) + ATP => ADP + H+ + 1,2-ditetradecanoyl-sn-glycerol 3-phosphate | cytosol | 2.7.1.107 | WP_002534363.1 or WP_002516137.1 | -
diacylglycerol kinase (n-C14:1) | 1,2-Diacyl-sn-glycerol (ditetradec-7-enoyl, n-C14:1) + ATP => ADP + H+ + 1,2-ditetradec-7-enoyl-sn-glycerol 3-phosphate | cytosol | 2.7.1.107 | WP_002534363.1 or WP_002516137.1 | -
diacylglycerol kinase (n-C16:0) | 1,2-Diacyl-sn-glycerol (dihexadecanoyl, n-C16:0) + ATP => ADP + H+ + 1,2-dihexadecanoyl-sn-glycerol 3-phosphate | cytosol | 2.7.1.107 | WP_002534363.1 or WP_002516137.1 | -
diacylglycerol kinase (n-C16:1) | 1,2-Diacyl-sn-glycerol (dihexadec-9-enoyl, n-C16:1) + ATP => ADP + H+ + 1,2-dihexadec-9-enoyl-sn-glycerol 3-phosphate | cytosol | 2.7.1.107 | WP_002516137.1 or WP_002534363.1 | -
diacylglycerol kinase (n-C18:1) | 1,2-Diacyl-sn-glycerol (dioctadec-11-enoyl, n-C18:1) + ATP => ADP + H+ + 1,2-dioctadec-11-enoyl-sn-glycerol 3-phosphate | cytosol | 2.7.1.107 | WP_002534363.1 or WP_002516137.1 | -
Ethanolamine-Phosphate Cytidylyltransferase | (2-Aminoethyl)phosphonate + CTP + H+ => CMP-2-aminoethylphosphonate + Diphosphate | cytosol | 2.7.7.14 | HMPREF9611_RS03425 | -
Glycerophosphodiester Phosphodiesterase (Glycerophosphocholine) | sn-Glycero-3-phosphocholine + H2O => Choline + Glycerol 3-phosphate + H+ | cytosol | 3.1.4.2, 3.1.4.46 | WP_002517875.1 or HMPREF9611_RS01590 or WP_002515239.1 or WP_002516074.1 or HMPREF9611_RS00170 | -
Choline dehydrogenase (NADP) | Choline + NADP+ <=> betaine aldehyde + H+ + NADPH | cytosol | - | WP_002515577.1 or HMPREF9611_RS08860 or HMPREF9611_RS10725 or WP_002516672.1 or HMPREF9611_RS02330 or HMPREF9611_RS06390 | -
Phosphatidylcholine:Sterol O-Acyltransferase | cholesterol + Phosphatidylcholine => lysophosphatidylcholine + cholesterol ester | cytosol | 2.3.1.43 | WP_002525155.1 or HMPREF9611_RS00050 | -
Lysolecithin 2,3-acylmutase | 2-Acyl-Sn-Glycero-3-Phosphocholine <=> lysophosphatidylcholine | cytosol | - | HMPREF9611_RS00340 or WP_002514806.1 | -
anteisopentadecanoyl-Diacylglycerol kinase | 1,2-Dianteisopentadecanoyl-sn-glycerol + ATP => ADP + H+ + 1,2-dianteisopentadecanoyl-sn-glycerol 3-phosphate (12-methyl-tetradecanoyl, anteiso-C15) | cytosol | 2.7.1.107 | WP_002516137.1 or WP_002534363.1 | -
isohexadecanoyl-Diacylglycerol kinase | 1,2-Diisohexadecanoyl-sn-glycerol + ATP => ADP + H+ + 1,2-diisohexadecanoyl-sn-glycerol 3-phosphate (14-methyl-pentadecanoyl, iso-C16) | cytosol | 2.7.1.107 | WP_002534363.1 or WP_002516137.1 | -
isopentadecanoyl-Diacylglycerol kinase | 1,2-Diisopentadecanoyl-sn-glycerol + ATP => ADP + H+ + 1,2-diisopentadecanoyl-sn-glycerol 3-phosphate (13-methyl-tetradecanoyl, iso-C15) | cytosol | 2.7.1.107 | WP_002534363.1 or WP_002516137.1 | -
isotetradecanoyl-Diacylglycerol kinase | 1,2-Diisotetradecanoyl-sn-glycerol + ATP => ADP + H+ + 1,2-diisotetradecanoyl-sn-glycerol 3-phosphate (12-methyl-tridecanoyl, iso-C14) | cytosol | 2.7.1.107 | WP_002534363.1 or WP_002516137.1 | -
Lysophospholipase L1 (2-acylglycerophosphotidate, n-C12:0) | 1-acyl-sn-glycerol 3-phosphate(2-) + H2O => laurate + Glycerol 3-phosphate + H+ | cytosol | 3.1.1.5 | (HMPREF9611_RS04560 or HMPREF9611_RS06160 or HMPREF9611_RS04555 or WP_002515422.1 or WP_002518388.1 or WP_073842121.1) or (HMPREF9611_RS05725 or HMPREF9611_RS10275 or HMPREF9611_RS05720 or HMPREF9611_RS10270) | -
Lysophospholipase L1 (2-acylglycerophosphotidate, n-C14:0) | 1-tetradecanoyl-sn-glycerol 3-phosphate + H2O => Glycerol 3-phosphate + H+ + tetradecanoate (n-C14:0) | cytosol | 3.1.1.5 | (HMPREF9611_RS04560 or HMPREF9611_RS06160 or HMPREF9611_RS04555 or WP_002515422.1 or WP_073842121.1 or WP_002518388.1) or (HMPREF9611_RS05725 or HMPREF9611_RS05720 or HMPREF9611_RS10270 or HMPREF9611_RS10275) | -
Lysophospholipase L1 (2-acylglycerophosphotidate, n-C14:1) | 1-tetradec-7-enoyl-sn-glycerol 3-phosphate + H2O => Glycerol 3-phosphate + H+ + tetradecenoate (n-C14:1) | cytosol | 3.1.1.5 | (WP_073842121.1 or WP_002518388.1 or WP_002515422.1 or HMPREF9611_RS04555 or HMPREF9611_RS06160 or HMPREF9611_RS04560) or (HMPREF9611_RS05720 or HMPREF9611_RS10270 or HMPREF9611_RS10275 or HMPREF9611_RS05725) | -
Lysophospholipase L1 (2-acylglycerophosphotidate, n-C16:0) | 1-hexadecanoyl-sn-glycerol 3-phosphate + H2O => Glycerol 3-phosphate + H+ + Hexadecanoate (n-C16:0) | cytosol | 3.1.1.5 | (WP_002518388.1 or WP_073842121.1 or HMPREF9611_RS04555 or WP_002515422.1 or HMPREF9611_RS06160 or HMPREF9611_RS04560) or (HMPREF9611_RS05725 or HMPREF9611_RS10275 or HMPREF9611_RS05720 or HMPREF9611_RS10270) | -
Lysophospholipase L1 (2-acylglycerophosphotidate, n-C16:1) | 1-hexadec-9-enoyl-sn-glycerol 3-phosphate + H2O => Glycerol 3-phosphate + H+ + Hexadecenoate (n-C16:1) | cytosol | 3.1.1.5 | (HMPREF9611_RS04560 or HMPREF9611_RS06160 or WP_002515422.1 or HMPREF9611_RS04555 or WP_002518388.1 or WP_073842121.1) or (HMPREF9611_RS10270 or HMPREF9611_RS05720 or HMPREF9611_RS10275 or HMPREF9611_RS05725) | -
Lysophospholipase L1 (2-acylglycerophosphotidate, n-C18:1) | 1-octadec-11-enoyl-sn-glycerol 3-phosphate + H2O => Glycerol 3-phosphate + H+ + octadecenoate (n-C18:1) | cytosol | 3.1.1.5 | (HMPREF9611_RS04555 or WP_002515422.1 or WP_073842121.1 or WP_002518388.1 or HMPREF9611_RS04560 or HMPREF9611_RS06160) or (HMPREF9611_RS10275 or HMPREF9611_RS10270 or HMPREF9611_RS05720 or HMPREF9611_RS05725) | -
Lysophospholipase L1 (2-acylglycerophosphoethanolamine, n-C12:0) | 1-Acyl-sn-glycero-3-phosphoethanolamine (n-C12:0) + H2O => laurate + sn-Glycero-3-phosphoethanolamine + H+ | cytosol | 3.1.1.5 | (HMPREF9611_RS06160 or HMPREF9611_RS04560 or WP_002518388.1 or WP_073842121.1 or WP_002515422.1 or HMPREF9611_RS04555) or (HMPREF9611_RS10270 or HMPREF9611_RS05720 or HMPREF9611_RS10275 or HMPREF9611_RS05725) | -
Glycerophosphodiester phosphodiesterase (Glycerophosphoethanolamine) | sn-Glycero-3-phosphoethanolamine + H2O => Ethanolamine + Glycerol 3-phosphate + H+ | cytosol | 3.1.4.46 | WP_002517875.1 or HMPREF9611_RS01590 or WP_002515239.1 or HMPREF9611_RS00170 or WP_002516074.1 | -
Lysophospholipase L1 (2-acylglycerophosphoethanolamine, n-C14:0) | 1-Acyl-sn-glycero-3-phosphoethanolamine (n-C14:0) + H2O => sn-Glycero-3-phosphoethanolamine + H+ + tetradecanoate (n-C14:0) | cytosol | 3.1.1.5 | (HMPREF9611_RS04555 or WP_002515422.1 or WP_002518388.1 or WP_073842121.1 or HMPREF9611_RS04560 or HMPREF9611_RS06160) or (HMPREF9611_RS10275 or HMPREF9611_RS10270 or HMPREF9611_RS05720 or HMPREF9611_RS05725) | -
Lysophospholipase L1 (2-acylglycerophosphoethanolamine, n-C14:1) | 1-Acyl-sn-glycero-3-phosphoethanolamine (n-C14:1) + H2O => sn-Glycero-3-phosphoethanolamine + H+ + tetradecenoate (n-C14:1) | cytosol | 3.1.1.5 | (WP_002515422.1 or HMPREF9611_RS04555 or WP_073842121.1 or WP_002518388.1 or HMPREF9611_RS04560 or HMPREF9611_RS06160) or (HMPREF9611_RS05725 or HMPREF9611_RS10275 or HMPREF9611_RS05720 or HMPREF9611_RS10270) | -
Lysophospholipase L1 (2-acylglycerophosphoethanolamine, n-C16:0) | 1-Acyl-sn-glycero-3-phosphoethanolamine (n-C16:0) + H2O => sn-Glycero-3-phosphoethanolamine + H+ + Hexadecanoate (n-C16:0) | cytosol | 3.1.1.5 | (WP_002518388.1 or WP_073842121.1 or WP_002515422.1 or HMPREF9611_RS04555 or HMPREF9611_RS06160 or HMPREF9611_RS04560) or (HMPREF9611_RS05725 or HMPREF9611_RS10270 or HMPREF9611_RS05720 or HMPREF9611_RS10275) | -
Lysophospholipase L1 (2-acylglycerophosphoethanolamine, n-C16:1) | 1-Acyl-sn-glycero-3-phosphoethanolamine (n-C16:1) + H2O => sn-Glycero-3-phosphoethanolamine + H+ + Hexadecenoate (n-C16:1) | cytosol | 3.1.1.5 | (WP_002515422.1 or HMPREF9611_RS04555 or WP_002518388.1 or WP_073842121.1 or HMPREF9611_RS04560 or HMPREF9611_RS06160) or (HMPREF9611_RS05725 or HMPREF9611_RS10270 or HMPREF9611_RS05720 or HMPREF9611_RS10275) | -
Lysophospholipase L1 (2-acylglycerophosphoethanolamine, n-C18:0) | 1-Acyl-sn-glycero-3-phosphoethanolamine (n-C18:0) + H2O => sn-Glycero-3-phosphoethanolamine + H+ + octadecanoate (n-C18:0) | cytosol | 3.1.1.5 | (HMPREF9611_RS06160 or HMPREF9611_RS04560 or WP_073842121.1 or WP_002518388.1 or HMPREF9611_RS04555 or WP_002515422.1) or (HMPREF9611_RS05725 or HMPREF9611_RS10275 or HMPREF9611_RS10270 or HMPREF9611_RS05720) | -
Lysophospholipase L1 (2-acylglycerophosphoethanolamine, n-C18:1) | 1-Acyl-sn-glycero-3-phosphoethanolamine (n-C18:1) + H2O => sn-Glycero-3-phosphoethanolamine + H+ + octadecenoate (n-C18:1) | cytosol | 3.1.1.5 | (WP_002515422.1 or HMPREF9611_RS04555 or WP_073842121.1 or WP_002518388.1 or HMPREF9611_RS04560 or HMPREF9611_RS06160) or (HMPREF9611_RS10270 or HMPREF9611_RS05720 or HMPREF9611_RS10275 or HMPREF9611_RS05725) | -
Lysophospholipase L1 (2-acylglycerophosphoglycerol, n-C12:0) | 1-Acyl-sn-glycero-3-phosphoglycerol (n-C12:0) + H2O => laurate + Glycerophosphoglycerol + H+ | cytosol | 3.1.1.5 | (WP_002518388.1 or WP_073842121.1 or HMPREF9611_RS04555 or WP_002515422.1 or HMPREF9611_RS06160 or HMPREF9611_RS04560) or (HMPREF9611_RS05725 or HMPREF9611_RS05720 or HMPREF9611_RS10270 or HMPREF9611_RS10275) | -
Glycerophosphodiester phosphodiesterase (Glycerophosphoglycerol) | Glycerophosphoglycerol + H2O => Glycerol 3-phosphate + Glycerol + H+ | cytosol | 3.1.4.46 | HMPREF9611_RS00170 or WP_002516074.1 or HMPREF9611_RS01590 or WP_002515239.1 or WP_002517875.1 | -
Lysophospholipase L1 (2-acylglycerophosphoglycerol, n-C14:0) | 1-Acyl-sn-glycero-3-phosphoglycerol (n-C14:0) + H2O => Glycerophosphoglycerol + H+ + tetradecanoate (n-C14:0) | cytosol | 3.1.1.5 | (HMPREF9611_RS06160 or HMPREF9611_RS04560 or WP_073842121.1 or WP_002518388.1 or WP_002515422.1 or HMPREF9611_RS04555) or (HMPREF9611_RS05725 or HMPREF9611_RS10275 or HMPREF9611_RS10270 or HMPREF9611_RS05720) | -
Lysophospholipase L1 (2-acylglycerophosphoglycerol, n-C14:1) | 1-Acyl-sn-glycero-3-phosphoglycerol (n-C14:1) + H2O => Glycerophosphoglycerol + H+ + tetradecenoate (n-C14:1) | cytosol | 3.1.1.5 | (HMPREF9611_RS04560 or HMPREF9611_RS06160 or WP_002515422.1 or HMPREF9611_RS04555 or WP_002518388.1 or WP_073842121.1) or (HMPREF9611_RS05720 or HMPREF9611_RS10270 or HMPREF9611_RS10275 or HMPREF9611_RS05725) | -
Lysophospholipase L1 (2-acylglycerophosphoglycerol, n-C16:0) | 1-Acyl-sn-glycero-3-phosphoglycerol (n-C16:0) + H2O => Glycerophosphoglycerol + H+ + Hexadecanoate (n-C16:0) | cytosol | 3.1.1.5 | (WP_073842121.1 or WP_002518388.1 or HMPREF9611_RS04555 or WP_002515422.1 or HMPREF9611_RS06160 or HMPREF9611_RS04560) or (HMPREF9611_RS05720 or HMPREF9611_RS10270 or HMPREF9611_RS10275 or HMPREF9611_RS05725) | -
Lysophospholipase L1 (2-acylglycerophosphoglycerol, n-C16:1) | 1-Acyl-sn-glycero-3-phosphoglycerol (n-C16:1) + H2O => Glycerophosphoglycerol + H+ + Hexadecenoate (n-C16:1) | cytosol | 3.1.1.5 | (HMPREF9611_RS04560 or HMPREF9611_RS06160 or HMPREF9611_RS04555 or WP_002515422.1 or WP_073842121.1 or WP_002518388.1) or (HMPREF9611_RS05725 or HMPREF9611_RS05720 or HMPREF9611_RS10270 or HMPREF9611_RS10275) | -
Lysophospholipase L1 (2-acylglycerophosphoglycerol, n-C18:0) | 1-Acyl-sn-glycero-3-phosphoglycerol (n-C18:0) + H2O => Glycerophosphoglycerol + H+ + octadecanoate (n-C18:0) | cytosol | 3.1.1.5 | (WP_002515422.1 or HMPREF9611_RS04555 or WP_073842121.1 or WP_002518388.1 or HMPREF9611_RS04560 or HMPREF9611_RS06160) or (HMPREF9611_RS10270 or HMPREF9611_RS05720 or HMPREF9611_RS10275 or HMPREF9611_RS05725) | -
Lysophospholipase L1 (2-acylglycerophosphoglycerol, n-C18:1) | 1-Acyl-sn-glycero-3-phosphoglycerol (n-C18:1) + H2O => Glycerophosphoglycerol + H+ + octadecenoate (n-C18:1) | cytosol | 3.1.1.5 | (HMPREF9611_RS06160 or HMPREF9611_RS04560 or WP_073842121.1 or WP_002518388.1 or WP_002515422.1 or HMPREF9611_RS04555) or (HMPREF9611_RS05725 or HMPREF9611_RS10270 or HMPREF9611_RS05720 or HMPREF9611_RS10275) | -
Lysophospholipase L2 (2-acylglycerophosphotidate, n-C12:0) | 2-dodecanoyl-sn-glycerol 3-phosphate + H2O => laurate + Glycerol 3-phosphate + 2 H+ | cytosol | 3.1.1.5 | (HMPREF9611_RS04555 or WP_002515422.1 or WP_002518388.1 or WP_073842121.1 or HMPREF9611_RS04560 or HMPREF9611_RS06160) or (HMPREF9611_RS05720 or HMPREF9611_RS10270 or HMPREF9611_RS10275 or HMPREF9611_RS05725) | -
Lysophospholipase L2 (2-acylglycerophosphotidate, n-C14:0) | 2-tetradecanoyl-sn-glycerol 3-phosphate + H2O => Glycerol 3-phosphate + 2 H+ + tetradecanoate (n-C14:0) | cytosol | 3.1.1.5 | (WP_073842121.1 or WP_002518388.1 or HMPREF9611_RS04555 or WP_002515422.1 or HMPREF9611_RS06160 or HMPREF9611_RS04560) or (HMPREF9611_RS05725 or HMPREF9611_RS10270 or HMPREF9611_RS05720 or HMPREF9611_RS10275) | -
Lysophospholipase L2 (2-acylglycerophosphotidate, n-C14:1) | 2-tetradec-7-enoyl-sn-glycerol 3-phosphate + H2O => Glycerol 3-phosphate + 2 H+ + tetradecenoate (n-C14:1) | cytosol | 3.1.1.5 | (WP_002518388.1 or WP_073842121.1 or WP_002515422.1 or HMPREF9611_RS04555 or HMPREF9611_RS06160 or HMPREF9611_RS04560) or (HMPREF9611_RS10275 or HMPREF9611_RS05720 or HMPREF9611_RS10270 or HMPREF9611_RS05725) | -
Lysophospholipase L2 (2-acylglycerophosphotidate, n-C16:0) | 2-hexadecanoyl-sn-glycerol 3-phosphate + H2O => Glycerol 3-phosphate + 2 H+ + Hexadecanoate (n-C16:0) | cytosol | 3.1.1.5 | (WP_002515422.1 or HMPREF9611_RS04555 or WP_002518388.1 or WP_073842121.1 or HMPREF9611_RS04560 or HMPREF9611_RS06160) or (HMPREF9611_RS05725 or HMPREF9611_RS10275 or HMPREF9611_RS05720 or HMPREF9611_RS10270) | -
Lysophospholipase L2 (2-acylglycerophosphotidate, n-C16:1) | 2-hexadec-9-enoyl-sn-glycerol 3-phosphate + H2O => Glycerol 3-phosphate + 2 H+ + Hexadecenoate (n-C16:1) | cytosol | 3.1.1.5 | (WP_073842121.1 or WP_002518388.1 or HMPREF9611_RS04555 or WP_002515422.1 or HMPREF9611_RS06160 or HMPREF9611_RS04560) or (HMPREF9611_RS10275 or HMPREF9611_RS10270 or HMPREF9611_RS05720 or HMPREF9611_RS05725) | -
Lysophospholipase L2 (2-acylglycerophosphotidate, n-C18:0) | 2-octadecanoyl-sn-glycerol 3-phosphate + H2O => Glycerol 3-phosphate + 2 H+ + octadecanoate (n-C18:0) | cytosol | 3.1.1.5 | (WP_002518388.1 or WP_073842121.1 or HMPREF9611_RS04555 or WP_002515422.1 or HMPREF9611_RS06160 or HMPREF9611_RS04560) or (HMPREF9611_RS05720 or HMPREF9611_RS10270 or HMPREF9611_RS10275 or HMPREF9611_RS05725) | -
Lysophospholipase L2 (2-acylglycerophosphotidate, n-C18:1) | 2-octadec-11-enoyl-sn-glycerol 3-phosphate + H2O => Glycerol 3-phosphate + 2 H+ + octadecenoate (n-C18:1) | cytosol | 3.1.1.5 | (HMPREF9611_RS06160 or HMPREF9611_RS04560 or WP_073842121.1 or WP_002518388.1 or HMPREF9611_RS04555 or WP_002515422.1) or (HMPREF9611_RS05725 or HMPREF9611_RS05720 or HMPREF9611_RS10270 or HMPREF9611_RS10275) | -
Lysophospholipase L2 (2-acylglycerophosphoethanolamine, n-C12:0) | 2-Acyl-sn-glycero-3-phosphoethanolamine (n-C12:0) + H2O => laurate + sn-Glycero-3-phosphoethanolamine + H+ | cytosol | 3.1.1.5 | (HMPREF9611_RS04555 or WP_002515422.1 or WP_073842121.1 or WP_002518388.1 or HMPREF9611_RS04560 or HMPREF9611_RS06160) or (HMPREF9611_RS10270 or HMPREF9611_RS05720 or HMPREF9611_RS10275 or HMPREF9611_RS05725) | -
Lysophospholipase L2 (2-acylglycerophosphoethanolamine, n-C14:0) | 2-Acyl-sn-glycero-3-phosphoethanolamine (n-C14:0) + H2O => sn-Glycero-3-phosphoethanolamine + H+ + tetradecanoate (n-C14:0) | cytosol | 3.1.1.5 | (WP_002518388.1 or WP_073842121.1 or WP_002515422.1 or HMPREF9611_RS04555 or HMPREF9611_RS06160 or HMPREF9611_RS04560) or (HMPREF9611_RS10275 or HMPREF9611_RS10270 or HMPREF9611_RS05720 or HMPREF9611_RS05725) | -
Lysophospholipase L2 (2-acylglycerophosphoethanolamine, n-C14:1) | 2-Acyl-sn-glycero-3-phosphoethanolamine (n-C14:1) + H2O => sn-Glycero-3-phosphoethanolamine + H+ + tetradecenoate (n-C14:1) | cytosol | 3.1.1.5 | (WP_002515422.1 or HMPREF9611_RS04555 or WP_002518388.1 or WP_073842121.1 or HMPREF9611_RS04560 or HMPREF9611_RS06160) or (HMPREF9611_RS05725 or HMPREF9611_RS10270 or HMPREF9611_RS05720 or HMPREF9611_RS10275) | -
Lysophospholipase L2 (2-acylglycerophosphoethanolamine, n-C16:0) | 2-Acyl-sn-glycero-3-phosphoethanolamine (n-C16:0) + H2O => sn-Glycero-3-phosphoethanolamine + H+ + Hexadecanoate (n-C16:0) | cytosol | 3.1.1.5 | (HMPREF9611_RS06160 or HMPREF9611_RS04560 or WP_073842121.1 or WP_002518388.1 or WP_002515422.1 or HMPREF9611_RS04555) or (HMPREF9611_RS05725 or HMPREF9611_RS10275 or HMPREF9611_RS05720 or HMPREF9611_RS10270) | -
Lysophospholipase L2 (2-acylglycerophosphoethanolamine, n-C16:1) | 2-Acyl-sn-glycero-3-phosphoethanolamine (n-C16:1) + H2O => sn-Glycero-3-phosphoethanolamine + H+ + Hexadecenoate (n-C16:1) | cytosol | 3.1.1.5 | (HMPREF9611_RS06160 or HMPREF9611_RS04560 or WP_002518388.1 or WP_073842121.1 or HMPREF9611_RS04555 or WP_002515422.1) or (HMPREF9611_RS05725 or HMPREF9611_RS10270 or HMPREF9611_RS05720 or HMPREF9611_RS10275) | -
Lysophospholipase L2 (2-acylglycerophosphoethanolamine, n-C18:0) | 2-Acyl-sn-glycero-3-phosphoethanolamine (n-C18:0) + H2O => sn-Glycero-3-phosphoethanolamine + H+ + octadecanoate (n-C18:0) | cytosol | 3.1.1.5 | (HMPREF9611_RS06160 or HMPREF9611_RS04560 or WP_002518388.1 or WP_073842121.1 or WP_002515422.1 or HMPREF9611_RS04555) or (HMPREF9611_RS10275 or HMPREF9611_RS05720 or HMPREF9611_RS10270 or HMPREF9611_RS05725) | -
Lysophospholipase L2 (2-acylglycerophosphoethanolamine, n-C18:1) | 2-Acyl-sn-glycero-3-phosphoethanolamine (n-C18:1) + H2O => sn-Glycero-3-phosphoethanolamine + H+ + octadecenoate (n-C18:1) | cytosol | 3.1.1.5 | (WP_002518388.1 or WP_073842121.1 or HMPREF9611_RS04555 or WP_002515422.1 or HMPREF9611_RS06160 or HMPREF9611_RS04560) or (HMPREF9611_RS05725 or HMPREF9611_RS10275 or HMPREF9611_RS10270 or HMPREF9611_RS05720) | -
Lysophospholipase L2 (2-acylglycerophosphoglycerol, n-C12:0) | 2-Acyl-sn-glycero-3-phosphoglycerol (n-C12:0) + H2O => laurate + Glycerophosphoglycerol + H+ | cytosol | 3.1.1.5 | (WP_002518388.1 or WP_073842121.1 or WP_002515422.1 or HMPREF9611_RS04555 or HMPREF9611_RS06160 or HMPREF9611_RS04560) or (HMPREF9611_RS05720 or HMPREF9611_RS10270 or HMPREF9611_RS10275 or HMPREF9611_RS05725) | -
Lysophospholipase L2 (2-acylglycerophosphoglycerol, n-C14:0) | 2-Acyl-sn-glycero-3-phosphoglycerol (n-C14:0) + H2O => Glycerophosphoglycerol + H+ + tetradecanoate (n-C14:0) | cytosol | 3.1.1.5 | (WP_073842121.1 or WP_002518388.1 or HMPREF9611_RS04555 or WP_002515422.1 or HMPREF9611_RS06160 or HMPREF9611_RS04560) or (HMPREF9611_RS05725 or HMPREF9611_RS05720 or HMPREF9611_RS10270 or HMPREF9611_RS10275) | -
Lysophospholipase L2 (2-acylglycerophosphoglycerol, n-C14:1) | 2-Acyl-sn-glycero-3-phosphoglycerol (n-C14:1) + H2O => Glycerophosphoglycerol + H+ + tetradecenoate (n-C14:1) | cytosol | 3.1.1.5 | (WP_073842121.1 or WP_002518388.1 or HMPREF9611_RS04555 or WP_002515422.1 or HMPREF9611_RS06160 or HMPREF9611_RS04560) or (HMPREF9611_RS10270 or HMPREF9611_RS05720 or HMPREF9611_RS10275 or HMPREF9611_RS05725) | -
Lysophospholipase L2 (2-acylglycerophosphoglycerol, n-C16:0) | 2-Acyl-sn-glycero-3-phosphoglycerol (n-C16:0) + H2O => Glycerophosphoglycerol + H+ + Hexadecanoate (n-C16:0) | cytosol | 3.1.1.5 | (WP_002515422.1 or HMPREF9611_RS04555 or WP_002518388.1 or WP_073842121.1 or HMPREF9611_RS04560 or HMPREF9611_RS06160) or (HMPREF9611_RS05720 or HMPREF9611_RS10270 or HMPREF9611_RS10275 or HMPREF9611_RS05725) | -
Lysophospholipase L2 (2-acylglycerophosphoglycerol, n-C16:1) | 2-Acyl-sn-glycero-3-phosphoglycerol (n-C16:1) + H2O => Glycerophosphoglycerol + H+ + Hexadecenoate (n-C16:1) | cytosol | 3.1.1.5 | (HMPREF9611_RS04560 or HMPREF9611_RS06160 or HMPREF9611_RS04555 or WP_002515422.1 or WP_002518388.1 or WP_073842121.1) or (HMPREF9611_RS10270 or HMPREF9611_RS05720 or HMPREF9611_RS10275 or HMPREF9611_RS05725) | -
Lysophospholipase L2 (2-acylglycerophosphoglycerol, n-C18:0) | 2-Acyl-sn-glycero-3-phosphoglycerol (n-C18:0) + H2O => Glycerophosphoglycerol + H+ + octadecanoate (n-C18:0) | cytosol | 3.1.1.5 | (HMPREF9611_RS04555 or WP_002515422.1 or WP_002518388.1 or WP_073842121.1 or HMPREF9611_RS04560 or HMPREF9611_RS06160) or (HMPREF9611_RS05725 or HMPREF9611_RS10270 or HMPREF9611_RS05720 or HMPREF9611_RS10275) | -
Lysophospholipase L2 (2-acylglycerophosphoglycerol, n-C18:1) | 2-Acyl-sn-glycero-3-phosphoglycerol (n-C18:1) + H2O => Glycerophosphoglycerol + H+ + octadecenoate (n-C18:1) | cytosol | 3.1.1.5 | (HMPREF9611_RS06160 or HMPREF9611_RS04560 or WP_073842121.1 or WP_002518388.1 or WP_002515422.1 or HMPREF9611_RS04555) or (HMPREF9611_RS10275 or HMPREF9611_RS10270 or HMPREF9611_RS05720 or HMPREF9611_RS05725) | -
Phosphoethanolamine Cytidyltransferase | CTP + O-phosphonatoethanaminium(1-) + H+ => CDP-ethanolamine(1-) + Diphosphate | cytosol | 2.7.7.14 | HMPREF9611_RS03425 | -
Alkyl Acylglycerol Phosphoethanolamine Transferase | 1-alkyl 2-acylglycerol + CDP-ethanolamine(1-) + H+ => 1-alkyl 2-acylglycerol 3-phosphoethanolamine + CMP + H2O | cytosol | - | WP_002513927.1 or HMPREF9611_RS03795 | -
S-Adenosyl-L-Methionine:Ethanolamine-Phosphate N-Methyltransferase | S-Adenosyl-L-methionine + O-phosphonatoethanaminium(1-) <=> N-methylethanolaminium phosphate(1-) + S-Adenosyl-L-homocysteine + H+ | cytosol | 2.1.1.103 | WP_002515085.1 | -
CTP:N-methylethanolamine-phosphate cytidylyltransferase | N-methylethanolaminium phosphate(1-) + CTP + H+ <=> CDP-N-methylethanolamine + Diphosphate | cytosol | - | HMPREF9611_RS07280 or WP_002517178.1 | -

Subsystem: Glycerophospholipid metabolism